A KEGG organism pathway
Organism: Mycobacterium tuberculosis EAI5/NITR206 (Prokaryotes > Bacteria > Actinomycetota > Mycobacterium)
Projected from a reference pathway through KEGG orthologs, so not all of it need apply to this organism.

Reaction sequence 1
(1) Pyruvate => (S)-2-Acetolactate. (S)-2-Acetolactate + CO2 <=> 2 Pyruvate (R00226, EC 2.2.1.6). Catalysed by acetolactate synthase I/II/III large subunit: J114_16050, J114_18575, J114_18760; acetolactate synthase I/III small subunit: ilvH (J114_16045).
(2) (S)-2-Acetolactate <=> 3-Hydroxy-3-methyl-2-oxobutanoic acid (R05071, EC 1.1.1.86). Catalysed by ketol-acid reductoisomerase: J114_16040.
(3) 3-Hydroxy-3-methyl-2-oxobutanoic acid => (R)-2,3-Dihydroxy-3-methylbutanoate. (R)-2,3-Dihydroxy-3-methylbutanoate + NADP+ <=> 3-Hydroxy-3-methyl-2-oxobutanoic acid + NADPH + H+ (R04440, EC 1.1.1.86). Catalysed by ketol-acid reductoisomerase: J114_16040.
- Alternative to steps 2-3: (S)-2-Acetolactate => (R)-2,3-Dihydroxy-3-methylbutanoate. (R)-2,3-Dihydroxy-3-methylbutanoate + NADP+ <=> (S)-2-Acetolactate + NADPH + H+ (R04439, EC 1.1.1.86). Catalysed by ketol-acid reductoisomerase: J114_16040.
(4) (R)-2,3-Dihydroxy-3-methylbutanoate => 3-Methyl-2-oxobutanoic acid. (R)-2,3-Dihydroxy-3-methylbutanoate <=> 3-Methyl-2-oxobutanoic acid + H2O (R04441, EC 4.2.1.9). Catalysed by dihydroxy-acid dehydratase: J114_01045.
(5) 3-Methyl-2-oxobutanoic acid <=> L-Valine. L-Valine + 2-Oxoglutarate <=> 3-Methyl-2-oxobutanoic acid + L-Glutamate (R01214, EC 2.6.1.42). Catalysed by branched-chain amino acid aminotransferase: J114_11835.
(6) New starting compound: 2-Oxobutanoate => (S)-2-Aceto-2-hydroxybutanoate. Pyruvate + 2-Oxobutanoate <=> (S)-2-Aceto-2-hydroxybutanoate + CO2 (R08648, EC 2.2.1.6). Catalysed by acetolactate synthase I/II/III large subunit: J114_16050, J114_18575, J114_18760; acetolactate synthase I/III small subunit: ilvH.
(7) (S)-2-Aceto-2-hydroxybutanoate <=> (R)-3-Hydroxy-3-methyl-2-oxopentanoate (R05069, EC 1.1.1.86). Catalysed by ketol-acid reductoisomerase: J114_16040.
(8) (R)-3-Hydroxy-3-methyl-2-oxopentanoate => (R)-2,3-Dihydroxy-3-methylpentanoate. (R)-2,3-Dihydroxy-3-methylpentanoate + NADP+ <=> (R)-3-Hydroxy-3-methyl-2-oxopentanoate + NADPH + H+ (R05068, EC 1.1.1.86). Catalysed by ketol-acid reductoisomerase: J114_16040.
(9) (R)-2,3-Dihydroxy-3-methylpentanoate => (S)-3-Methyl-2-oxopentanoic acid. (R)-2,3-Dihydroxy-3-methylpentanoate <=> (S)-3-Methyl-2-oxopentanoic acid + H2O (R05070, EC 4.2.1.9). Catalysed by dihydroxy-acid dehydratase: J114_01045.
(10) (S)-3-Methyl-2-oxopentanoic acid <=> L-Isoleucine. L-Isoleucine + 2-Oxoglutarate <=> (S)-3-Methyl-2-oxopentanoic acid + L-Glutamate (R02199, EC 2.6.1.42). Catalysed by branched-chain amino acid aminotransferase: J114_11835.

Reaction sequence 2
(1) Oxaloacetate + Acetyl-CoA => Citrate. Citrate + CoA <=> Acetyl-CoA + H2O + Oxaloacetate (R00351, EC 2.3.3.1, 2.3.3.5). Catalysed by citrate synthase: J114_04735, gltA (J114_04780), J114_06100.
(2) Citrate => Isocitrate. Citrate <=> cis-Aconitate + H2O (R01325, EC 4.2.1.3). Catalysed by aconitate hydratase: J114_07920. Then: Isocitrate <=> cis-Aconitate + H2O (R01900, EC 4.2.1.3). Catalysed by aconitate hydratase: J114_07920. Alternatively: Citrate <=> Isocitrate (R01324, EC 4.2.1.3). Catalysed by aconitate hydratase: J114_07920.
(3) Isocitrate => 2-Oxoglutarate. Isocitrate + NADP+ <=> Oxalosuccinate + NADPH + H+ (R01899, EC 1.1.1.42). Catalysed by isocitrate dehydrogenase: J114_00365, J114_17895. Then: Oxalosuccinate <=> 2-Oxoglutarate + CO2 (R00268, EC 1.1.1.42). Catalysed by isocitrate dehydrogenase: J114_00365, J114_17895. Alternatively: Isocitrate + NADP+ <=> 2-Oxoglutarate + CO2 + NADPH + H+ (R00267, EC 1.1.1.42). Catalysed by isocitrate dehydrogenase: J114_00365, J114_17895.

Reaction sequence 3
(1) 3-Methyl-2-oxobutanoic acid + Acetyl-CoA => alpha-Isopropylmalate. alpha-Isopropylmalate + CoA <=> Acetyl-CoA + 3-Methyl-2-oxobutanoic acid + H2O (R01213, EC 2.3.3.13). Catalysed by 2-isopropylmalate synthase: J114_19815.
(2) alpha-Isopropylmalate => (2R,3S)-3-Isopropylmalate. alpha-Isopropylmalate <=> 2-Isopropylmaleate + H2O (R03968, EC 4.2.1.33). Catalysed by 3-isopropylmalate/(R)-2-methylmalate dehydratase large subunit: J114_15960; 3-isopropylmalate/(R)-2-methylmalate dehydratase small subunit: leuD (J114_15955). Then: (2R,3S)-3-Isopropylmalate <=> 2-Isopropylmaleate + H2O (R04001, EC 4.2.1.33). Catalysed by 3-isopropylmalate/(R)-2-methylmalate dehydratase large subunit: J114_15960; 3-isopropylmalate/(R)-2-methylmalate dehydratase small subunit: leuD.
(3) (2R,3S)-3-Isopropylmalate => 4-Methyl-2-oxopentanoate. (2R,3S)-3-Isopropylmalate + NAD+ <=> (2S)-2-Isopropyl-3-oxosuccinate + NADH + H+ (R04426, EC 1.1.1.85). Catalysed by 3-isopropylmalate dehydrogenase: J114_16000. Then: 4-Methyl-2-oxopentanoate + CO2 <=> (2S)-2-Isopropyl-3-oxosuccinate (R01652). Non-enzymatic.

Reaction sequence 4 (genes listed for only part of it)
(1) L-Glutamate => N-Acetyl-L-glutamate. Acetyl-CoA + L-Glutamate <=> CoA + N-Acetyl-L-glutamate (R00259, EC 2.3.1.1). Catalysed by amino-acid N-acetyltransferase: J114_14660; N-acetylglutamate synthase: J114_02275.
(2) N-Acetyl-L-glutamate => N-Acetyl-L-glutamate 5-phosphate. ATP + N-Acetyl-L-glutamate <=> ADP + N-Acetyl-L-glutamate 5-phosphate (R02649, EC 2.7.2.8). Catalysed by acetylglutamate kinase: J114_08845.
(3) N-Acetyl-L-glutamate 5-phosphate => N-Acetyl-L-glutamate 5-semialdehyde. N-Acetyl-L-glutamate 5-semialdehyde + Orthophosphate + NADP+ <=> N-Acetyl-L-glutamate 5-phosphate + NADPH + H+ (R03443, EC 1.2.1.38). Catalysed by N-acetyl-gamma-glutamyl-phosphate reductase: argC (J114_08830).
(4) N-Acetyl-L-glutamate 5-semialdehyde => N-Acetylornithine. N-Acetylornithine + 2-Oxoglutarate <=> N-Acetyl-L-glutamate 5-semialdehyde + L-Glutamate (R02283, EC 2.6.1.11). Catalysed by acetylornithine/N-succinyldiaminopimelate aminotransferase: argD (J114_08850).
(5) N-Acetylornithine => L-Ornithine. Reaction R00669 or R02282. No gene is listed for this step.

Reaction sequence 5 (genes listed for only part of it)
(1) Pyruvate => (R)-2-Methylmalate. Reaction R07399. No gene is listed for this step.
(2) (R)-2-Methylmalate => 2-Methylmaleate. (R)-2-Methylmalate <=> 2-Methylmaleate + H2O (R03896, EC 4.2.1.35). Catalysed by 3-isopropylmalate/(R)-2-methylmalate dehydratase large subunit: J114_15960; 3-isopropylmalate/(R)-2-methylmalate dehydratase small subunit: leuD.
(3) 2-Methylmaleate => D-erythro-3-Methylmalate. 2-Methylmaleate + H2O <=> D-erythro-3-Methylmalate (R03898, EC 4.2.1.35). Catalysed by 3-isopropylmalate/(R)-2-methylmalate dehydratase large subunit: J114_15960; 3-isopropylmalate/(R)-2-methylmalate dehydratase small subunit: leuD.
(4) D-erythro-3-Methylmalate => 2-Oxobutanoate. 2-Oxobutanoate + CO2 + NADH + H+ <=> D-erythro-3-Methylmalate + NAD+ (R00994, EC 1.1.1.85). Catalysed by 3-isopropylmalate dehydrogenase: J114_16000.

Further reactions
- L-Aspartate => 4-Phospho-L-aspartate. ATP + L-Aspartate <=> ADP + 4-Phospho-L-aspartate (R00480, EC 2.7.2.4). Catalysed by aspartate kinase: J114_19810.
- 4-Phospho-L-aspartate => L-Aspartate 4-semialdehyde. L-Aspartate 4-semialdehyde + Orthophosphate + NADP+ <=> 4-Phospho-L-aspartate + NADPH + H+ (R02291, EC 1.2.1.11). Catalysed by aspartate-semialdehyde dehydrogenase: J114_19805.
- 2-Oxoglutarate <=> L-Glutamate. L-Alanine + 2-Oxoglutarate <=> Pyruvate + L-Glutamate (R00258, EC 2.6.1.2). Catalysed by alanine-synthesizing transaminase: J114_01815.
- 2-Oxoglutarate => Succinyl-CoA. 2 Reduced ferredoxin + Succinyl-CoA + CO2 + 2 H+ <=> 2 Oxidized ferredoxin + 2-Oxoglutarate + CoA (R01197, EC 1.2.7.11, 1.2.7.3). Catalysed by 2-oxoglutarate/2-oxoacid ferredoxin oxidoreductase subunit alpha: J114_13150; 2-oxoglutarate/2-oxoacid ferredoxin oxidoreductase subunit beta: J114_13145.
- 2-Oxoglutarate => Succinyl-CoA. 2-Oxoglutarate + CoA + NAD+ <=> Succinyl-CoA + CO2 + NADH + H+ (R08549, EC 1.2.1.105). Catalysed by dihydrolipoyl dehydrogenase: J114_02460; multifunctional 2-oxoglutarate metabolism enzyme: kgd (J114_06725).
- 2-Oxoadipate => Glutaryl-CoA. 2-Oxoadipate + CoA + NAD+ <=> Glutaryl-CoA + CO2 + NADH + H+ (R01933, EC 1.2.1.-). Catalysed by dihydrolipoyl dehydrogenase: J114_02460.
- Pyruvate => Acetyl-CoA. Pyruvate + CoA + NAD+ <=> Acetyl-CoA + CO2 + NADH + H+ (R00209, EC 1.2.1.104). Catalysed by pyruvate dehydrogenase E1 component: aceE (J114_12015); dihydrolipoyl dehydrogenase: J114_02460; pyruvate dehydrogenase E2 component (dihydrolipoyllysine-residue acetyltransferase): J114_11860.
- Pyruvate => Acetyl-CoA. 2 Reduced ferredoxin + Acetyl-CoA + CO2 + 2 H+ <=> 2 Oxidized ferredoxin + Pyruvate + CoA (R01196, EC 1.2.7.11). Catalysed by 2-oxoglutarate/2-oxoacid ferredoxin oxidoreductase subunit alpha: J114_13150; 2-oxoglutarate/2-oxoacid ferredoxin oxidoreductase subunit beta: J114_13145.
- 3-Methyl-2-oxobutanoic acid => 2-Methylpropanoyl-CoA. 3-Methyl-2-oxobutanoic acid + CoA + NAD+ <=> 2-Methylpropanoyl-CoA + CO2 + NADH + H+ (R01210, EC 1.2.1.25). Catalysed by 2-oxoisovalerate dehydrogenase E1 component subunit alpha: J114_13355; 2-oxoisovalerate dehydrogenase E1 component subunit beta: J114_13350; dihydrolipoyl dehydrogenase: J114_02460; 2-oxoisovalerate dehydrogenase E2 component (dihydrolipoyl transacylase): J114_13345.
- 2-Oxobutanoate <=> (S)-2-Aminobutanoate. (S)-2-Aminobutanoate + 2-Oxoglutarate <=> 2-Oxobutanoate + L-Glutamate (R10991, EC 2.6.1.42). Catalysed by branched-chain amino acid aminotransferase: J114_11835.
- (S)-3-Methyl-2-oxopentanoic acid => (S)-2-Methylbutanoyl-CoA. (S)-3-Methyl-2-oxopentanoic acid + CoA + NAD+ <=> (S)-2-Methylbutanoyl-CoA + CO2 + NADH + H+ (R03171, EC 1.2.1.25). Catalysed by 2-oxoisovalerate dehydrogenase E1 component subunit alpha: J114_13355; 2-oxoisovalerate dehydrogenase E1 component subunit beta: J114_13350; dihydrolipoyl dehydrogenase: J114_02460; 2-oxoisovalerate dehydrogenase E2 component (dihydrolipoyl transacylase): J114_13345.
- alpha-Isopropylmalate => (2R,3S)-3-Isopropylmalate. (2R,3S)-3-Isopropylmalate <=> alpha-Isopropylmalate (R10170, EC 4.2.1.33). Catalysed by 3-isopropylmalate/(R)-2-methylmalate dehydratase large subunit: J114_15960; 3-isopropylmalate/(R)-2-methylmalate dehydratase small subunit: leuD.
- (2R,3S)-3-Isopropylmalate => 4-Methyl-2-oxopentanoate. (2R,3S)-3-Isopropylmalate + NAD+ <=> 4-Methyl-2-oxopentanoate + CO2 + NADH + H+ (R10052, EC 1.1.1.85). Catalysed by 3-isopropylmalate dehydrogenase: J114_16000.
- 4-Methyl-2-oxopentanoate <=> L-Leucine. L-Leucine + 2-Oxoglutarate <=> 4-Methyl-2-oxopentanoate + L-Glutamate (R01090, EC 2.6.1.42). Catalysed by branched-chain amino acid aminotransferase: J114_11835.
- 4-Methyl-2-oxopentanoate => 3-Methylbutanoyl-CoA. 4-Methyl-2-oxopentanoate + CoA + NAD+ <=> 3-Methylbutanoyl-CoA + CO2 + NADH + H+ (R01651, EC 1.2.1.25). Catalysed by 2-oxoisovalerate dehydrogenase E1 component subunit alpha: J114_13355; 2-oxoisovalerate dehydrogenase E1 component subunit beta: J114_13350; dihydrolipoyl dehydrogenase: J114_02460; 2-oxoisovalerate dehydrogenase E2 component (dihydrolipoyl transacylase): J114_13345.
- 2-(2'-Methylthio)ethylmalic acid <=> 3-(2'-Methylthio)ethylmalic acid (R08620, EC 4.2.1.170). Catalysed by 3-isopropylmalate/(R)-2-methylmalate dehydratase large subunit: J114_15960.
- Links 2-Oxo-5-methylthiopentanoic acid and Homomethionine. 2-Oxo-5-methylthiopentanoic acid + L-Amino acid <=> Homomethionine + 2-Oxo acid (R08622, EC 2.6.1.-). Catalysed by branched-chain amino acid aminotransferase: J114_11835.
- 2-(3'-Methylthio)propylmalic acid <=> 3-(3'-Methylthio)propylmalic acid (R08624, EC 4.2.1.170). Catalysed by 3-isopropylmalate/(R)-2-methylmalate dehydratase large subunit: J114_15960.
- Links 2-Oxo-6-methylthiohexanoic acid and Dihomomethionine. 2-Oxo-6-methylthiohexanoic acid + L-Amino acid <=> Dihomomethionine + 2-Oxo acid (R08626, EC 2.6.1.-). Catalysed by branched-chain amino acid aminotransferase: J114_11835.
- 2-(4'-Methylthio)butylmalic acid <=> 3-(4'-Methylthio)butylmalic acid (R08628, EC 4.2.1.170). Catalysed by 3-isopropylmalate/(R)-2-methylmalate dehydratase large subunit: J114_15960.
- 2-(5'-Methylthio)pentylmalic acid <=> 3-(5'-Methylthio)pentylmalic acid (R08634, EC 4.2.1.170). Catalysed by 3-isopropylmalate/(R)-2-methylmalate dehydratase large subunit: J114_15960.
- 2-(6'-Methylthio)hexylmalic acid <=> 3-(6'-Methylthio)hexylmalic acid (R08641, EC 4.2.1.170). Catalysed by 3-isopropylmalate/(R)-2-methylmalate dehydratase large subunit: J114_15960.
- 2-(7'-Methylthio)heptylmalic acid <=> 3-(7'-Methylthio)heptylmalic acid (R08645, EC 4.2.1.170). Catalysed by 3-isopropylmalate/(R)-2-methylmalate dehydratase large subunit: J114_15960.

Name of this pathway: 2-Oxocarboxylic acid metabolism - Mycobacterium tuberculosis EAI5/NITR206
KEGG pathway mtue01210
Class: Pathway map

Modules complete in this genome
- Valine/isoleucine biosynthesis, pyruvate => valine / 2-oxobutanoate => isoleucine (M00019)
- Citrate cycle, first carbon oxidation, oxaloacetate => 2-oxoglutarate (M00010)
- Citrate cycle, second carbon oxidation, 2-oxoglutarate => oxaloacetate (M00011)
- Leucine biosynthesis, 2-oxoisovalerate => 2-oxoisocaproate (M00432)
- Pyruvate oxidation, pyruvate => acetyl-CoA (M00307)
